Path2Models BMID000000140905: Drug metabolism - other enzymes
Organism: Homo sapiens
30 reactions and 52 genes.
The model assigns no subsystems; reactions are grouped by the KEGG pathway of their KEGG reaction, so a group may be only a fragment of its pathway. Arrows are two-way because the pipeline did not curate directions.

reaction | equation | compartment | EC | gene rule | PMID
MNXR7696_i: S-Adenosyl-L-methionine:thiopurine S-methyltransferase | H(+) + 6-methylthiopurine + S-adenosyl-L-homocysteine ⇌ purine-6-thiol + S-adenosyl-L-methionine | intracellular | 2.1.1.67 | TPMT or MetaCyc_HS06327_MONOMER | -
MNXR60703_i: 6-thioinosine 5'-monophosphate:diphosphate phospho-D-ribosyltransferase | purine-6-thiol + 5-phosphoribosyl diphosphate ⇌ diphosphate(3-) + 6-Thioinosine 5'-monophosphate | intracellular | 2.4.2.8 | HPRT1 | -
MNXR45965_i: S-adenosyl-L-methionine:6-thioinosine 5'-monophosphate S-methyltransferase | H(+) + S-adenosyl-L-homocysteine + 6-Methylthioinosine-5'-monophosphate ⇌ S-adenosyl-L-methionine + 6-Thioinosine 5'-monophosphate | intracellular | 2.1.1.67 | TPMT | -
MNXR60707_i: inosine triphosphate pyrophosphatase | H2O + 6-Thioinosine-5'-triphosphate ⇌ H(+) + diphosphate(3-) + 6-Thioinosine 5'-monophosphate | intracellular | 3.6.1.19 | ITPA | -
MNXR45966_i: 6-thioinosine 5'-monophosphate:NAD+ oxidoreductase | H2O + NAD(+) + 6-Thioinosine 5'-monophosphate ⇌ H(+) + NADH(2-) + 6-Thioxanthine 5'-monophosphate | intracellular | 1.1.1.205 | IMPDH1 or IMPDH2 | -
MNXR60708_i: 6-thioxanthine 5'-monophosphate:L-glutamine amido-ligase (AMP-forming) | H2O + ATP + L-glutamine zwitterion + 6-Thioxanthine 5'-monophosphate ⇌ 2 H(+) + diphosphate(3-) + AMP + L-glutamate + 6-Thioguanosine monophosphate | intracellular | 6.3.5.2 | GMPS | -
MNXR45972_i: S-adenosyl-L-methionine:6-thioguanosine monophosphate S-methyltransferase | H(+) + S-adenosyl-L-homocysteine + 6-Methylthioguanosine monophosphate ⇌ S-adenosyl-L-methionine + 6-Thioguanosine monophosphate | intracellular | 2.1.1.67 | TPMT | -
MNXR60709_i: 6-thioguanosine monophosphate:diphosphate phospho-D-ribosyltransferase | diphosphate(3-) + 6-Thioguanosine monophosphate ⇌ Thioguanine + 5-phosphoribosyl diphosphate | intracellular | 2.4.2.8 | HPRT1 | -
MNXR60704_i: 6-methylthiopurine 5'-monophosphate ribonucleotide:diphosphate phospho-D-ribosyltransferase | 6-methylthiopurine + 5-phosphoribosyl diphosphate ⇌ diphosphate(3-) + 6-Methylthioinosine-5'-monophosphate | intracellular | 2.4.2.8 | HPRT1 | -
MNXR57921_i: 5-fluorouridine monophosphate:diphosphate phospho-alpha-D-ribosyl-transferase | 5-phosphoribosyl diphosphate + 5-FU ⇌ diphosphate(3-) + 5-Fluorouridine monophosphate | intracellular | 2.4.2.10, 2.4.2.9 | UMPS | -
MNXR60701_i: ATP:5-fluorouridine 5'-phosphotransferase | ATP + 5-fluorouridine ⇌ ADP + 5-Fluorouridine monophosphate | intracellular | 2.7.1.48 | UCKL1 or UCK2 or UCK1 | -
MNXR12879_i: 6-mercaptopurin:oxygen oxidoreductase | 2 hydrogen peroxide + 6-Thiourate ⇌ purine-6-thiol + 2 H2O + 2 dioxygen | intracellular | 1.17.3.2 | XDH | -
MNXR60698_i: R08225 | Succinic aldehyde + H2O + an oxidized flavoprotein + 5-FU ⇌ a reduced flavoprotein + dioxygen + Tegafur | intracellular | 1.14.14.1 | CYP2A6 or CYP2A7 or CYP2A13 | -
MNXR60716_i: R08257 | glutaraldehyde + 2 H2O + 2 an oxidized flavoprotein + NPC ⇌ 2 a reduced flavoprotein + 2 dioxygen + Irinotecan | intracellular | 1.14.14.1 | CYP3A7 or CYP3A4 or CYP3A5 or CYP3A43 | -
MNXR60715_i: R08256 | APC ⇌ Irinotecan | intracellular | 1.14.14.1 | CYP3A7 or CYP3A4 or CYP3A5 or CYP3A43 | -
MNXR60714_i: R08255 | H2O + Irinotecan ⇌ SN-38 + 1,4'-Bipiperidine-1'-carboxylic acid | intracellular | 3.1.1.1 | CES1 or CES2 | -
MNXR60717_i: R08259 | H(+) + UDP + SN-38G ⇌ SN-38 + UDP-alpha-D-glucuronate(3-) | intracellular | 2.4.1.17 | UGT2B11 or UGT2A1 or UGT2B28 or UGT1A10 or UGT1A8 or UGT1A7 or UGT1A6 or UGT1A5 or UGT1A9 or UGT1A4 or UGT1A1 or UGT1A3 or UGT2A2 or UGT2B4 or UGT2B7 or UGT2B10 or UGT2B15 or UGT2B17 or UGT2A3 | -
MNXR17956_i: SN38 glucuronide glucuronosohydrolase | H2O + SN-38G ⇌ D-glucopyranuronate + SN-38 | intracellular | 3.2.1.31 | GUSB | -
MNXR46127_i: R08258 | H2O + NPC ⇌ H(+) + 4-Amino-1-piperidinecarboxylic acid + SN-38 | intracellular | 3.1.1.1 | CES1 or CES2 | -
MNXR11937_i: acetyl-CoA: isoniazid N-acetyltransferase | CoA + N'-acetylisoniazid ⇌ acetyl-CoA(4-) + isoniazide | intracellular | 2.3.1.5 | NAT2 or NAT1 | -
MNXR17946_i: acetyl-CoA:acetylhydrazine N-acetyltransferase | CoA + N,N'-Diacetylhydrazine ⇌ acetyl-CoA(4-) + acetohydrazide | intracellular | 2.3.1.5 | NAT2 or NAT1 | -
MNXR60700_i: 5-fluorouridine:phosphate alpha-D-ribosyltransferase | 5-fluorouridine + phosphate ⇌ alpha-D-ribose 1-phosphate(2-) + 5-FU | intracellular | 2.4.2.3 | UPP2 or UPP1 | -
MNXR58871_i: 5-fluorodeoxyuridine:phosphate deoxy-alpha-D-ribosyltransferase | 2-deoxy-alpha-D-ribose 1-phosphate(2-) + 5-FU ⇌ 5-fluoro-2'-deoxyuridine + phosphate | intracellular | 2.4.2.4 | TYMP | -
MNXR60702_i: ATP:5-fluorodeoxyuridine 5'-phosphotransferase | H(+) + F-dUMP + ADP ⇌ ATP + 5-fluoro-2'-deoxyuridine | intracellular | 2.7.1.21 | TK1 or TK2 | -
MNXR57739_i: 5,6-dihydro-5-fluorouracil:NADP+ 5-oxidoreductase | H(+) + NADPH + 5-FU ⇌ NADP(+) + 5,6-Dihydro-5-fluorouracil | intracellular | 1.3.1.1, 1.3.1.2 | DPYD | -
MNXR45956_i: 5,6-dihydro-5-fluorouracil amidohydrolase | H2O + 5,6-Dihydro-5-fluorouracil ⇌ H(+) + 2-Fluoro-3-ureidopropionic acid | intracellular | 3.5.2.2 | DPYS | -
MNXR60699_i: alpha-fluoro-beta-ureidopropionic acid amidohydrolase | 2 H(+) + H2O + 2-Fluoro-3-ureidopropionic acid ⇌ alpha-Fluoro-beta-alanine + CO(2) + NH4(+) | intracellular | 3.5.1.6 | UPB1 | -
MNXR17922_i: capecitabine hydrolase | H2O + capecitabine ⇌ pentan-1-ol + CO(2) + 5'-Deoxy-5-fluorocytidine | intracellular | 3.1.1.1 | CES1 or CES2 | -
MNXR17923_i: 5'-deoxy-5-fluorocytidine aminohydrolase | H(+) + H2O + 5'-Deoxy-5-fluorocytidine ⇌ NH4(+) + 5'-Deoxy-5-fluorouridine | intracellular | 3.5.4.5 | CDA | -
MNXR60696_i: 5'-deoxy-5-fluorouridine:phosphate deoxy-alpha-D-ribosyltransferase | 5-deoxy-alpha-D-ribose 1-phosphate(2-) + 5-FU ⇌ 5'-Deoxy-5-fluorouridine + phosphate | intracellular | 2.4.2.4 | TYMP | -